One subsystem of Gut microbiome atlas model msp_0324, a genome-scale metabolic model of Alistipes sp. cv1 (metagenomic species pangenome msp_0324): 69 reactions.
The model file names no subsystems; reactions are grouped by the subsystem or pathway that their identifiers have in BiGG, VMH, KEGG or MetaCyc, so a group may be only a fragment of its pathway.

reaction | equation | compartment | EC | gene rule | PMID
ATP phosphohydrolase (protein-secreting) | H2O + ATP -> ADP + Phosphate + H+ | cytosol | 3.6.1.3, 3.6.1.5, 3.6.1.8, 3.6.1.15, 3.6.3.1, 3.6.3.2, 3.6.3.3, 3.6.3.4, 3.6.3.5, 3.6.3.6, 3.6.3.7, 3.6.3.8, 3.6.3.9, 3.6.3.10, 3.6.3.11, 3.6.3.12, 3.6.3.14, 3.6.3.15, 3.6.3.16, 3.6.3.17, 3.6.3.18, 3.6.3.19, 3.6.3.20, 3.6.3.21, 3.6.3.22, 3.6.3.23, 3.6.3.24, 3.6.3.25, 3.6.3.26, 3.6.3.27, 3.6.3.28, 3.6.3.29, 3.6.3.30, 3.6.3.31, 3.6.3.32, 3.6.3.33, 3.6.3.34, 3.6.3.35, 3.6.3.36, 3.6.3.37, 3.6.3.38, 3.6.3.39, 3.6.3.40, 3.6.3.41, 3.6.3.42, 3.6.3.43, 3.6.3.44, 3.6.3.46, 3.6.3.47, 3.6.3.48, 3.6.3.49, 3.6.3.50, 3.6.3.51, 3.6.3.52, 3.6.3.53, 3.6.4.1, 3.6.4.2, 3.6.4.3, 3.6.4.4, 3.6.4.5, 3.6.4.6, 3.6.4.7, 3.6.4.8, 3.6.4.9, 3.6.4.10, 3.6.4.11, 3.6.1.- | - | -
ATP pyrophosphohydrolase | H2O + ATP -> PPi + AMP | cytosol | 3.6.1.8 | - | -
ATP pyrophosphate-lyase (cyclizing) | ATP -> PPi + cAMP | cytosol | 4.6.1.1 | - | -
Adenosine 3',5'-phosphate 5'-nucleotidohydrolase | H2O + cAMP -> AMP | cytosol | 3.1.4.17 | - | -
ATP:AMP phosphotransferase | ATP + AMP <-> 2 ADP | cytosol | 2.7.4.3 | - | -
Adenosine 5'-monophosphate phosphohydrolase | H2O + AMP -> Phosphate + H+ + Adenosine | cytosol | 3.1.3.5, 3.1.3.5 | - | -
ATP:adenosine 5'-phosphotransferase | ATP + Adenosine -> ADP + AMP | cytosol | 2.7.1.20, 2.7.1.74 | - | -
Adenosine ribohydrolase | H2O + Adenosine <-> D-Ribose + Adenine | cytosol | 3.2.2.1, 3.2.2.7, 3.2.2.8 | - | -
Guanosine ribohydrolase | H2O + Guanosine <-> D-Ribose + Guanine | cytosol | 3.2.2.1, 3.2.2.8 | - | -
Inosine ribohydrolase | H2O + Inosine <-> D-Ribose + HYXN | cytosol | 3.2.2.1, 3.2.2.2, 3.2.2.8 | - | -
Xanthosine ribohydrolase | H2O + Xanthosine <-> D-Ribose + XAN | cytosol | 3.2.2.1, 3.2.2.8 | - | -
XMP:pyrophosphate phosphoribosyltransferase | PRPP + XAN -> PPi + XMP | cytosol | 2.4.2.22, 2.4.2.8 | - | -
IMP:NAD+ oxidoreductase | H2O + NAD + IMP <-> NADH + H+ + XMP | cytosol | 1.1.1.205 | - | -
Xanthosine-5'-phosphate:ammonia ligase (AMP-forming) | ATP + NH3 + XMP <-> PPi + AMP + H+ + GMP | cytosol | 6.3.4.1, 6.3.5.2 | - | -
ATP:(d)GMP phosphotransferase | ATP + GMP <-> ADP + GDP | cytosol | 2.7.4.8 | - | -
Guanosine 5'-monophosphate phosphohydrolase | H2O + GMP -> Phosphate + H+ + Guanosine | cytosol | 3.1.3.5, 3.1.3.5 | - | -
guanosine:orthophosphate ribosyltransferase | Phosphate + H+ + Guanosine <-> Guanine + Ribose 1-phosphate | cytosol | 2.4.2.1, 2.4.2.15 | - | -
GMP:pyrophosphate phosphoribosyltransferase | PRPP + Guanine -> PPi + GMP | cytosol | 2.4.2.7, 2.4.2.8, 2.4.2.22 | - | -
Guanine aminohydrolase | H2O + H+ + Guanine -> NH3 + XAN | cytosol | 3.5.4.3 | - | -
Xanthosine:orthophosphate ribosyltransferase | Phosphate + H+ + Xanthosine <-> XAN + Ribose 1-phosphate | cytosol | 2.4.2.1 | - | -
Adenosine:orthophosphate ribosyltransferase | Phosphate + H+ + Adenosine <-> Adenine + Ribose 1-phosphate | cytosol | 2.4.2.1 | - | -
AMP:pyrophosphate phosphoribosyltransferase | PRPP + Adenine -> PPi + AMP | cytosol | 2.4.2.7, 2.4.2.8 | - | -
Deoxyadenosine:orthophosphate ribosyltransferase | Phosphate + H+ + Deoxyadenosine <-> Adenine + deoxyribose-1-phosphate | cytosol | 2.4.2.1, 2.4.2.4 | - | -
Deoxyguanosine:orthophosphate ribosyltransferase | Phosphate + H+ + Deoxyguanosine <-> Guanine + deoxyribose-1-phosphate | cytosol | 2.4.2.1, 2.4.2.4 | - | -
Deoxyinosine:orthophosphate ribosyltransferase | Phosphate + H+ + Deoxyinosine <-> HYXN + deoxyribose-1-phosphate | cytosol | 2.4.2.1, 2.4.2.4 | - | -
IMP:pyrophosphate phosphoribosyltransferase | PRPP + HYXN -> PPi + IMP | cytosol | 2.4.2.8 | - | -
Inosine 5'-monophosphate phosphohydrolase | H2O + IMP -> Phosphate + H+ + Inosine | cytosol | 3.1.3.5, 3.1.3.5 | - | -
inosine:orthophosphate ribosyltransferase | Phosphate + H+ + Inosine <-> HYXN + Ribose 1-phosphate | cytosol | 2.4.2.1, 2.4.2.15 | - | -
IMP 1,2-hydrolase (decyclizing) | H2O + IMP <-> FAICAR | cytosol | 3.5.4.10 | - | -
IMP:L-aspartate ligase (GDP-forming) | GTP + L-Aspartate + IMP <-> Phosphate + GDP + 2 H+ + Adenylosuccinate | cytosol | 6.3.4.4 | - | -
N6-(1,2-Dicarboxyethyl)AMP AMP-lyase | Adenylosuccinate <-> AMP + Fumarate | cytosol | 4.3.2.2 | - | -
1-(5'-Phosphoribosyl)-5-amino-4-(N-succinocarboxamide)-imidazole | SAICAR <-> Fumarate + AICAR | cytosol | 4.3.2.2 | - | -
10-Formyltetrahydrofolate:5'-phosphoribosyl-5-amino-4- | 10-Formyltetrahydrofolate + AICAR -> Tetrahydrofolate + FAICAR | cytosol | 2.1.2.3 | - | -
Xanthosine-5'-phosphate:L-glutamine amido-ligase (AMP-forming) | H2O + ATP + L-Glutamine + XMP -> PPi + AMP + L-Glutamate + H+ + GMP | cytosol | 6.3.5.2 | - | -
Xanthosine 5'-phosphate phosphohydrolase | H2O + XMP -> Phosphate + H+ + Xanthosine | cytosol | 3.1.3.5, 3.1.3.5 | - | -
P1,P3-Bis(5'-adenosyl) triphosphate adenylohydrolase | H2O + ApppA -> ADP + AMP | cytosol | 3.6.1.29 | - | -
Guanosine 5'-triphosphate pyrophosphohydrolase | H2O + GTP -> PPi + GMP | cytosol | 3.6.1.8, 3.6.1.19 | - | -
ATP:GTP 3'-pyrophosphotransferase | ATP + GTP -> AMP + Guanosine 5'-triphosphate,3'-diphosphate | cytosol | 2.7.6.5 | - | -
Guanosine 3'-diphosphate 5'-triphosphate 5'-phosphohydrolase | H2O + Guanosine 5'-triphosphate,3'-diphosphate -> Phosphate + H+ + Guanosine 3',5'-bis(diphosphate) | cytosol | 3.6.1.11, 3.6.1.40 | - | -
Guanosine-3',5'-bis(diphosphate) 3'-pyrophosphohydrolase | H2O + Guanosine 3',5'-bis(diphosphate) -> PPi + GDP | cytosol | 3.1.7.2 | - | -
GTP:pyruvate O2-phosphotransferase | GDP + Phosphoenolpyruvate -> Pyruvate + GTP | cytosol | 2.7.1.40 | - | -
GTP pyrophosphate-lyase (cyclizing) | GTP -> PPi + cGMP | cytosol | 4.6.1.1, 4.6.1.2 | - | -
Inosine 5'-triphosphate pyrophosphohydrolase | H2O + ITP -> PPi + IMP | cytosol | 3.6.1.8, 3.6.1.19 | - | -
ADPribose ribophosphohydrolase | H2O + ADPribose -> AMP + ribose-5-phosphate | cytosol | 3.6.1.13 | - | -
5-Phosphoribosylamine:pyrophosphate phosphoribosyltransferase | H2O + L-Glutamine + PRPP -> PPi + L-Glutamate + 5-Phosphoribosylamine | cytosol | 2.4.2.14 | - | -
5-Phospho-D-ribosylamine:glycine ligase (ADP-forming) | ATP + Glycine + 5-Phosphoribosylamine -> ADP + Phosphate + H+ + GAR | cytosol | 6.3.4.13 | - | -
10-Formyltetrahydrofolate:5'-phosphoribosylglycinamide | 10-Formyltetrahydrofolate + GAR -> H+ + Tetrahydrofolate + N-Formyl-GAR | cytosol | 2.1.2.2 | - | -
5'-Phosphoribosylformylglycinamide:L-glutamine amido-ligase | H2O + ATP + L-Glutamine + N-Formyl-GAR -> ADP + Phosphate + L-Glutamate + H+ + 5'-Phosphoribosylformylglycinamidine | cytosol | 6.3.5.3 | - | -
2-(Formamido)-N1-(5-phosphoribosyl)acetamidine cyclo-ligase | ATP + 5'-Phosphoribosylformylglycinamidine <-> ADP + Phosphate + H+ + AIR | cytosol | 6.3.3.1 | - | -
P1,P4-Bis(5'-nucleosyl)-tetraphosphate nucleotidohydrolase | H2O + GppppG -> GTP + GMP | cytosol | 3.6.1.17 | - | -
P1,P4-Bis(5'-nucleosyl)-tetraphosphate nucleotidohydrolase | H2O + XppppX -> XMP + XTP | cytosol | 3.6.1.17 | - | -
XTP pyrophosphohydrolase | H2O + XTP -> PPi + XMP | cytosol | 3.6.1.19 | - | -
2'-Deoxyinosine-5'-triphosphate pyrophosphohydrolase | H2O + dITP -> PPi + dIMP | cytosol | 3.6.1.19 | - | -
1-(5'-Phosphoribosyl)-5-amino-4-imidazolecarboxamide:pyrophosphate | PRPP + 5-Amino-4-imidazolecarboxyamide -> PPi + AICAR | cytosol | 2.4.2.7 | - | -
1-(5-Phosphoribosyl)-5-amino-4-carboxyimidazole:L-aspartate ligase | ATP + L-Aspartate + 5'-Phosphoribosyl-4-carboxy-5-aminoimidazole -> ADP + Phosphate + 2 H+ + SAICAR | cytosol | 6.3.2.6 | - | -
5-carboxyamino-1-(5-phospho-D-ribosyl)imidazole carboxymutase | 5'-Phosphoribosyl-4-carboxy-5-aminoimidazole -> H+ + 5-phosphoribosyl-5-carboxyaminoimidazole | cytosol | 5.4.99.18 | - | -
Ribonucleotide reductase: GDP | GDP + trdrd -> H2O + dGDP + trdox | cytosol | 1.17.4.1 | - | -
dATP:pyruvate O2-phosphotransferase | Phosphoenolpyruvate + dGDP -> Pyruvate + dGTP | cytosol | 2.7.1.40 | - | -
2'-Deoxyguanosine 5'-triphosphate pyrophosphohydrolase | H2O + dGTP -> PPi + dGMP | cytosol | 3.6.1.19 | - | -
2'-Deoxyguanosine 5'-monophosphate phosphohydrolase | H2O + dGMP -> Phosphate + H+ + Deoxyguanosine | cytosol | 3.1.3.5, 3.1.3.5 | - | -
dGTP triphosphohydrolase | H+ + Deoxyguanosine + Triphosphate -> H2O + dGTP | cytosol | 3.1.5.1 | - | -
ATP:(d)GMP phosphotransferase | ATP + dGMP <-> ADP + dGDP | cytosol | 2.7.4.12, 2.7.4.8 | - | -
Ribonucleotide reductase: GTP | GTP + trdrd -> H2O + dGTP + trdox | cytosol | 1.17.4.2 | - | -
ADP:ATP adenylyltransferase | Phosphate + H+ + AppppA -> ATP + ADP | cytosol | 2.7.7.53 | - | -
P1,P4-Bis(5'-adenosyl) tetraphosphate nucleotidohydrolase | H2O + AppppA -> ATP + AMP | cytosol | 3.6.1.17 | - | -
3'-Phosphoadenylylsulfate nucleotidohydrolase | H2O + 3-phosphoadenylylsulfate -> Adenosine 3-5-bisphosphate + Sulfate + H+ | cytosol | 3.6.1.9, 3.6.2.2 | - | -
ATP:sulfate adenylyltransferase | ATP + Sulfate + H+ -> PPi + APS | cytosol | 2.7.7.4 | - | -
ATP:adenylylsulfate 3'-phosphotransferase | ATP + APS -> ADP + 3-phosphoadenylylsulfate | cytosol | 2.7.1.25 | - | -
APS:ATP adenylyltransferase | ATP + APS -> Sulfate + H+ + AppppA | cytosol | 2.7.7.53 | - | -

Subsystem: Purine metabolism